AGORA2 Staphylococcus aureus subsp aureus DR10, a genome-scale metabolic model of Staphylococcus aureus subsp aureus DR10: subsystems with one or two reactions

Polycyclic aromatic hydrocarbon degradation
- 1-Hydroxy-2-naphthoate + 2 H+ + NADH + O2 -> 1,2-Naphthalenediol + CO2 + H2O + NAD+ in the cytosol. Salicylate hydroxylase (EC 1.14.13.1), encoded by ST398NM02_RS14595.
- H+ + NADH + O2 + Salicylic acid, o-Hydroxybenzoic acid -> Catechol + CO2 + H2O + NAD+ in the cytosol. salicylate,NADH:oxygen oxidoreductase (1-hydroxylating, decarboxylating) (EC 1.14.13.1), encoded by ST398NM02_RS14595.

Benzoate degradation
- 2-Hydroxymuconate <-> 4-Oxalocrotonate in the cytosol. 4-oxalocrotonate tautomerase (EC 5.3.2.6), encoded by ST398NM02_RS11340.

Aminobenzoate degradation
- 4-nitrophenyl phosphate(2-) + H2O -> H+ + phosphate + 4-Hydroxynitrobenzene, p-Nitrophenol in the cytosol. 4-Nitrophenyl phosphate phosphohydrolase (EC 3.1.3.1, 3.1.3.2, 3.1.3.41), encoded by ST398NM02_RS13465.
- Benzamide + H2O -> benzoate + Ammonium in the cytosol. Acylamide aminohydrolase (EC 3.5.1.4), encoded by ST398NM02_RS12350.

Methane metabolism
- formaldehyde + D-ribulose 5-phosphate(2-) <-> D-arabino-6-Phospho-hex-3-ulose in the cytosol. D-arabino-3-Hexulose 6-phosphate formaldehyde-lyase (EC 4.1.2.43), encoded by ST398NM02_RS15455.
- D-arabino-6-Phospho-hex-3-ulose <-> D-Fructose 6-phosphate in the cytosol. 6-phospho-3-hexuloisomerase (EC 5.3.1.27), encoded by ST398NM02_RS15450.

Oxidative phosphorylation
- 4 H+ [cytosol] + 0.5 O2 [cytosol] + Ubiquinol-8 [cytosol] -> H2O [cytosol] + 4 H+ [extracellular space] + Ubiquinone-8 [cytosol]. Cytochrome Cbb3 oxidase (Ubiquinol) (EC 1.10.3.10), encoded by 1155079.3.595_12.peg or 1155079.3.596_11.peg or 1155079.3.597_9.peg or 1155079.3.598_10.peg.
- H2O + Diphosphate -> H+ + 2 phosphate in the cytosol. Inorganic Diphosphatase (EC 3.6.1.1), encoded by ST398NM02_RS14065.

tRNA Charging
- L-Glutamyl-tRNA(Glu) + H+ + NADPH -> L-Glutamate 1-semialdehyde + NADP+ + tRNA (Glu) in the cytosol. glutamyl-tRNA reductase (EC 1.2.1.70), encoded by ST398NM02_RS05890.
- ATP + L-glutamate + tRNA (Glu) -> AMP + L-Glutamyl-tRNA(Glu) + Diphosphate in the cytosol. Glutamyl-tRNA synthetase (EC 6.1.1.17), encoded by ST398NM02_RS15180.

Miscellaneous
- CO2 + H2O <-> H+ + Bicarbonate in the cytosol. Carboxylic Acid Dissociation (EC 4.2.1.1), no gene assigned.

Selenoamino acid metabolism
- H2O + selenomethionine <-> 2-Oxobutanoate + Methaneselenol + Ammonium in the cytosol. Cystathionine Gamma-Lyase (EC 4.4.1.1), encoded by 1155079.3.1634.peg.

Nitrogen metabolism
- NADH + 2 Nitric oxide + 2 O2 -> H+ + NAD+ + 2 Nitrate in the cytosol. nitric oxide dioxygenase (EC 1.14.12.17), encoded by 1155079.3.1479_87.peg.
- NADPH + 2 Nitric oxide + 2 O2 -> H+ + NADP+ + 2 Nitrate in the cytosol. nitric oxide dioxygenase (EC 1.14.12.17), encoded by 1155079.3.1479_87.peg.

Lipoate metabolism
- ATP + Lipoate <-> lipoyl-AMP(1-) + Diphosphate in the cytosol. RE1944 (EC 2.3.1.65), encoded by ST398NM02_RS07565 or ST398NM02_RS09460.

Sulfur metabolism
- 5 H+ + 3 NADPH + Sulfite -> 3 H2O + Hydrogen sulfide + 3 NADP+ in the cytosol. sulfite reductase (NADPH2) (EC 1.8.1.2), encoded by 1155079.3.1805_15.peg.
- H+ + NADPH + Oxidized thioredoxin <-> NADP+ + Reduced thioredoxin in the cytosol. Thioredoxin reductase (EC 1.8.1.9), encoded by ST398NM02_RS09945 or ST398NM02_RS04670 or ST398NM02_RS08275.

Others
- H2O + Peptide-L-methionine + Oxidized thioredoxin <-> Peptide-L-methionine (R)-S-oxide + Reduced thioredoxin in the cytosol. Peptide-methionine thioredoxin-disulfide S-oxidoreductase, encoded by ST398NM02_RS11040.